A KEGG organism pathway
Organism: Idiomarina sp. PL1-037 (Prokaryotes > Bacteria > other Gammaproteobacteria > Idiomarina) (part 2 of 2)
The steps and any description are KEGG's general ones. This genome's genes are matched to them by orthology.

## Further reactions
L-Aspartate <=> Oxaloacetate. L-Aspartate + 2-Oxoglutarate <=> Oxaloacetate + L-Glutamate (R00355, EC 2.6.1.1). Catalysed by aspartate aminotransferase: U0358_09215.
Oxaloacetate <=> Phosphoenolpyruvate. ATP + Oxaloacetate <=> ADP + Phosphoenolpyruvate + CO2 (R00341, EC 4.1.1.49). Catalysed by phosphoenolpyruvate carboxykinase (ATP): pckA (U0358_01515).
Pyruvate <=> Phosphoenolpyruvate. ATP + Pyruvate + H2O <=> AMP + Phosphoenolpyruvate + Orthophosphate (R00199, EC 2.7.9.2). Catalysed by pyruvate, water dikinase: ppsA (U0358_07050).
Pyruvate <=> Phosphoenolpyruvate. ATP + Pyruvate <=> ADP + Phosphoenolpyruvate (R00200, EC 2.7.1.40). Catalysed by pyruvate kinase: pyk (U0358_06790).
Pyruvate <=> Acetyl-CoA. Pyruvate + CoA + NAD+ <=> Acetyl-CoA + CO2 + NADH + H+ (R00209, EC 1.2.1.104). Catalysed by pyruvate dehydrogenase E1 component: aceE (U0358_02405); dihydrolipoyl dehydrogenase: lpdA; pyruvate dehydrogenase E2 component (dihydrolipoyllysine-residue acetyltransferase): aceF (U0358_02410).
4-Coumarate <=> 4-Hydroxystyrene. 4-Coumarate <=> 4-Hydroxystyrene + CO2 (R02952, EC 4.1.1.102). Catalysed by flavin prenyltransferase: U0358_11615.
Sinapyl alcohol <=> Syringyl lignin (R03919, EC 1.11.1.21). Catalysed by catalase-peroxidase: katG (U0358_00795), katG (U0358_07560).
L-Tyrosine <=> 3-(4-Hydroxyphenyl)pyruvate. L-Tyrosine + 2-Oxoglutarate <=> 3-(4-Hydroxyphenyl)pyruvate + L-Glutamate (R00734, EC 2.6.1.1, 2.6.1.9). Catalysed by aspartate aminotransferase: U0358_09215; histidinol-phosphate aminotransferase: hisC.
Coniferyl alcohol <=> Guaiacyl lignin (R02596, EC 1.11.1.21). Catalysed by catalase-peroxidase: katG.
4-Coumaryl alcohol <=> p-Hydroxyphenyl lignin (R04007, EC 1.11.1.21). Catalysed by catalase-peroxidase: katG.
Dimethylallyl diphosphate <=> tRNA containing 6-isopentenyladenosine. Dimethylallyl diphosphate + tRNA adenine <=> Diphosphate + tRNA containing 6-isopentenyladenosine (R01122, EC 2.5.1.75). Catalysed by tRNA dimethylallyltransferase: miaA (U0358_01760).
Dimethylallyl diphosphate <=> 1-Hydroxy-2-methyl-2-butenyl 4-diphosphate. Dimethylallyl diphosphate + 2 Oxidized ferredoxin + H2O <=> 1-Hydroxy-2-methyl-2-butenyl 4-diphosphate + 2 Reduced ferredoxin + 2 H+ (R08210, EC 1.17.7.4). Catalysed by 4-hydroxy-3-methylbut-2-en-1-yl diphosphate reductase: ispH.
Menaquinone <=> Menaquinol. Menaquinone + H+ + NADH <=> Menaquinol + NAD+ (R02964, EC 1.6.5.2). Catalysed by NAD(P)H dehydrogenase (quinone): U0358_07785.
Phylloquinol <=> Phylloquinone. Phylloquinone + NADH + H+ <=> Phylloquinol + NAD+ (R03816, EC 1.6.5.2). Catalysed by NAD(P)H dehydrogenase (quinone): U0358_07785.
Diacetyl <=> (S)-Acetoin. Diacetyl + NADH + H+ <=> (S)-Acetoin + NAD+ (R09078, EC 1.1.1.304). Catalysed by meso-butanediol dehydrogenase / (S,S)-butanediol dehydrogenase / diacetyl reductase: U0358_05940.
L-Valine <=> 3-Methyl-2-oxobutanoic acid. L-Valine + H2O + NAD+ <=> 3-Methyl-2-oxobutanoic acid + Ammonia + NADH + H+ (R01434, EC 1.4.1.9). Catalysed by leucine dehydrogenase: U0358_07040.
L-Isoleucine <=> (S)-3-Methyl-2-oxopentanoic acid. L-Isoleucine + NAD+ + H2O <=> (S)-3-Methyl-2-oxopentanoic acid + Ammonia + NADH + H+ (R02196, EC 1.4.1.9). Catalysed by leucine dehydrogenase: U0358_07040.
2-Oxoglutarate <=> Succinyl-CoA. 2-Oxoglutarate + CoA + NAD+ <=> Succinyl-CoA + CO2 + NADH + H+ (R08549, EC 1.2.1.105). Catalysed by 2-oxoglutarate dehydrogenase E1 component: U0358_07925; dihydrolipoyl dehydrogenase: lpdA; 2-oxoglutarate dehydrogenase E2 component (dihydrolipoamide succinyltransferase): odhB (U0358_07920).
L-Glutamate <=> 2-Oxoglutarate. 2 L-Glutamate + NADP+ <=> L-Glutamine + 2-Oxoglutarate + NADPH + H+ (R00114, EC 1.4.1.13). Catalysed by glutamate synthase (NADPH) large chain: gltB (U0358_04510); glutamate synthase (NADPH) small chain: U0358_04515.
L-Glutamate <=> L-Glutamyl 5-phosphate. ATP + L-Glutamate <=> ADP + L-Glutamyl 5-phosphate (R00239, EC 2.7.2.11). Catalysed by glutamate 5-kinase: proB (U0358_10175).
L-Glutamate <=> N-Acetyl-L-glutamate. Acetyl-CoA + L-Glutamate <=> CoA + N-Acetyl-L-glutamate (R00259, EC 2.3.1.1). Catalysed by argininosuccinate lyase / amino-acid N-acetyltransferase: argH.
N-Acetyl-L-glutamate <=> N-Acetyl-L-glutamate 5-phosphate. ATP + N-Acetyl-L-glutamate <=> ADP + N-Acetyl-L-glutamate 5-phosphate (R02649, EC 2.7.2.8). Catalysed by acetylglutamate kinase: argB (U0358_03440).
Uroporphyrinogen I <=> Coproporphyrinogen I. Uroporphyrinogen I <=> Coproporphyrinogen I + 4 CO2 (R04972, EC 4.1.1.37). Catalysed by uroporphyrinogen decarboxylase: hemE.
Heme <=> Heme O. Heme + H2O + trans,trans-Farnesyl diphosphate <=> Heme O + Diphosphate (R07411, EC 2.5.1.141). Catalysed by heme o synthase: cyoE (U0358_01410).
Heme O <=> Heme A. Heme O + H2O + 2 Acceptor <=> Heme A + 2 Reduced acceptor (R07412, EC 1.17.99.9). Catalysed by heme a synthase: U0358_01415.
Heme <=> Biliverdin-IX-delta. Heme + 3 Reduced acceptor + 3 Oxygen <=> Biliverdin-IX-delta + CO + Fe2+ + 3 Acceptor + 3 H2O (R11816, EC 1.14.99.58). Catalysed by heme oxygenase (biliverdin-IX-beta and delta-forming): U0358_00830.
3-Phospho-D-glycerate <=> 3-Phospho-D-glyceroyl phosphate. ATP + 3-Phospho-D-glycerate <=> ADP + 3-Phospho-D-glyceroyl phosphate (R01512, EC 2.7.2.3). Catalysed by phosphoglycerate kinase: U0358_11375.
3-Phospho-D-glycerate <=> 3-Phosphonooxypyruvate. 3-Phospho-D-glycerate + NAD+ <=> 3-Phosphonooxypyruvate + NADH + H+ (R01513, EC 1.1.1.95). Catalysed by D-3-phosphoglycerate dehydrogenase / 2-oxoglutarate reductase: serA (U0358_10695).
L-Serine <=> Pyruvate. L-Serine <=> Pyruvate + Ammonia (R00220, EC 4.3.1.17, 4.3.1.19). Catalysed by L-serine dehydratase: U0358_08740; threonine dehydratase: U0358_01260.
L-Serine <=> O-Phospho-L-serine. O-Phospho-L-serine + H2O <=> L-Serine + Orthophosphate (R00582, EC 3.1.3.3). Catalysed by phosphoserine phosphatase: serB (U0358_09600).
O-Phospho-L-serine <=> 3-Phosphonooxypyruvate. O-Phospho-L-serine + 2-Oxoglutarate <=> 3-Phosphonooxypyruvate + L-Glutamate (R04173, EC 2.6.1.52). Catalysed by phosphoserine aminotransferase: serC (U0358_07265).
L-Serine <=> L-Cysteine. L-Serine + Hydrogen sulfide <=> L-Cysteine + H2O (R00891, EC 4.2.1.22). Catalysed by cystathionine beta-synthase: U0358_01240.
L-Serine <=> L-Cystathionine. L-Serine + L-Homocysteine <=> L-Cystathionine + H2O (R01290, EC 4.2.1.22). Catalysed by cystathionine beta-synthase: U0358_01240.
L-Cystathionine <=> L-Cysteine. L-Cystathionine + H2O <=> L-Cysteine + Ammonia + 2-Oxobutanoate (R01001, EC 4.4.1.1). Catalysed by cystathionine gamma-lyase: U0358_01245.
2-Oxo-5-methylthiopentanoic acid <=> Homomethionine. 2-Oxo-5-methylthiopentanoic acid + L-Amino acid <=> Homomethionine + 2-Oxo acid (R08622, EC 2.6.1.-). Catalysed by branched-chain amino acid aminotransferase: U0358_08180.
2-Phospho-D-glycerate <=> Phosphoenolpyruvate. 2-Phospho-D-glycerate <=> Phosphoenolpyruvate + H2O (R00658, EC 4.2.1.11). Catalysed by enolase 1/2/3: eno (U0358_06000).
2-Phospho-D-glycerate <=> 3-Phospho-D-glycerate (R01518, EC 5.4.2.12). Catalysed by 2,3-bisphosphoglycerate-independent phosphoglycerate mutase: gpmI (U0358_01315).
Ammonia <=> L-Glutamine. L-Glutamine + H2O <=> L-Glutamate + Ammonia (R00256, EC 3.5.1.2, 6.3.5.5). Catalysed by glutaminase: glsA (U0358_01885); carbamoyl-phosphate synthase large subunit: carB; carbamoyl-phosphate synthase small subunit: carA.
L-Proline <=> (S)-1-Pyrroline-5-carboxylate. L-Proline + NAD+ <=> (S)-1-Pyrroline-5-carboxylate + NADH + H+ (R01248, EC 1.5.1.2). Catalysed by pyrroline-5-carboxylate reductase: proC (U0358_10125).
L-Proline <=> (S)-1-Pyrroline-5-carboxylate. L-Proline + NADP+ <=> (S)-1-Pyrroline-5-carboxylate + NADPH + H+ (R01251, EC 1.5.1.2). Catalysed by pyrroline-5-carboxylate reductase: proC.
L-Proline <=> (S)-1-Pyrroline-5-carboxylate. L-Proline + Quinone <=> (S)-1-Pyrroline-5-carboxylate + Hydroquinone (R01253, EC 1.5.5.2). Catalysed by RHH-type transcriptional regulator, proline utilization regulon repressor / proline dehydrogenase / delta 1-pyrroline-5-carboxylate dehydrogenase: putA (U0358_10055).
Links D-Glyceraldehyde and D-Glycerate. D-Glyceraldehyde + NAD+ + H2O <=> D-Glycerate + NADH + H+ (R01752, EC 1.2.1.3). Catalysed by aldehyde dehydrogenase (NAD+): U0358_10215.
CDP-diacylglycerol <=> Phosphatidylserine. CDP-diacylglycerol + L-Serine <=> CMP + Phosphatidylserine (R01800, EC 2.7.8.8). Catalysed by CDP-diacylglycerol---serine O-phosphatidyltransferase: pssA (U0358_03940).
Phosphatidylserine <=> Phosphatidylethanolamine. Phosphatidylserine <=> Phosphatidylethanolamine + CO2 (R02055, EC 4.1.1.65). Catalysed by phosphatidylserine decarboxylase: asd (U0358_11865).
Phosphatidate <=> CDP-diacylglycerol. CTP + Phosphatidate <=> Diphosphate + CDP-diacylglycerol (R01799, EC 2.7.7.41). Catalysed by phosphatidate cytidylyltransferase: U0358_05725.
Phosphatidate <=> 1-Acyl-sn-glycerol 3-phosphate. Phosphatidate + CoA <=> 1-Acyl-sn-glycerol 3-phosphate + Acyl-CoA (R02241, EC 2.3.1.51). Catalysed by 1-acyl-sn-glycerol-3-phosphate acyltransferase: U0358_10010.
Phosphatidylcholine <=> (9Z,12Z,15Z)-Octadecatrienoic acid. Phosphatidylcholine + H2O <=> 1-Acyl-sn-glycero-3-phosphocholine + (9Z,12Z,15Z)-Octadecatrienoic acid (R07859, EC 3.1.1.4). Catalysed by phospholipase A1/A2: U0358_12815.
Phosphatidylcholine <=> (9Z,12Z,15Z)-Octadecatrienoic acid. Phosphatidylcholine + H2O <=> 2-Acyl-sn-glycero-3-phosphocholine + (9Z,12Z,15Z)-Octadecatrienoic acid (R07860, EC 3.1.1.32). Catalysed by phospholipase A1/A2: U0358_12815.
ADP <=> ATP. ATP + NDP <=> ADP + Nucleoside triphosphate (R00331, EC 2.7.4.6). Catalysed by nucleoside-diphosphate kinase: ndk (U0358_10440).
L-Glutamate 5-semialdehyde <=> L-Glutamyl 5-phosphate. L-Glutamate 5-semialdehyde + Orthophosphate + NADP+ <=> L-Glutamyl 5-phosphate + NADPH + H+ (R03313, EC 1.2.1.41). Catalysed by glutamate-5-semialdehyde dehydrogenase: U0358_10180.
N-Acetyl-L-glutamate 5-semialdehyde <=> N-Acetyl-L-glutamate 5-phosphate. N-Acetyl-L-glutamate 5-semialdehyde + Orthophosphate + NADP+ <=> N-Acetyl-L-glutamate 5-phosphate + NADPH + H+ (R03443, EC 1.2.1.38). Catalysed by N-acetyl-gamma-glutamyl-phosphate reductase: argC (U0358_03435).
sn-Glycerol 3-phosphate <=> Glycerone phosphate. sn-Glycerol 3-phosphate + NAD+ <=> Glycerone phosphate + NADH + H+ (R00842, EC 1.1.1.94). Catalysed by glycerol-3-phosphate dehydrogenase (NAD(P)+): gpsA (U0358_01330).
sn-Glycerol 3-phosphate <=> Glycerone phosphate. sn-Glycerol 3-phosphate + NADP+ <=> Glycerone phosphate + NADPH + H+ (R00844, EC 1.1.1.94). Catalysed by glycerol-3-phosphate dehydrogenase (NAD(P)+): gpsA.
sn-Glycerol 3-phosphate <=> 1-Acyl-sn-glycerol 3-phosphate. sn-Glycerol 3-phosphate + Acyl-CoA <=> 1-Acyl-sn-glycerol 3-phosphate + CoA (R00851, EC 2.3.1.15). Catalysed by glycerol-3-phosphate O-acyltransferase: plsB (U0358_01465).
sn-Glycerol 3-phosphate <=> 1-Acyl-sn-glycerol 3-phosphate. Acyl phosphate + sn-Glycerol 3-phosphate <=> 1-Acyl-sn-glycerol 3-phosphate + Orthophosphate (R12241, EC 2.3.1.275). Catalysed by acyl phosphate:glycerol-3-phosphate acyltransferase: plsY (U0358_10095).
D-Ribulose 5-phosphate <=> D-Xylulose 5-phosphate (R01529, EC 5.1.3.1). Catalysed by ribulose-phosphate 3-epimerase: rpe (U0358_11975).
2-Polyprenyl-6-methoxyphenol <=> 2-Polyprenyl-6-methoxy-1,4-benzoquinone. 2-Polyprenyl-6-methoxyphenol + Oxygen <=> 2-Polyprenyl-6-methoxy-1,4-benzoquinone + H2O (R08773, EC 1.14.13.-). Catalysed by 2-octaprenyl-6-methoxyphenol hydroxylase: ubiH.
2-Polyprenyl-6-methoxy-1,4-benzoquinone <=> 2-Polyprenyl-3-methyl-6-methoxy-1,4-benzoquinone. 2-Polyprenyl-6-methoxy-1,4-benzoquinone + S-Adenosyl-L-methionine <=> 2-Polyprenyl-3-methyl-6-methoxy-1,4-benzoquinone + S-Adenosyl-L-homocysteine (R08774). Catalysed by demethylmenaquinone methyltransferase / 2-methoxy-6-polyprenyl-1,4-benzoquinol methylase: ubiE.
2-Polyprenyl-3-methyl-6-methoxy-1,4-benzoquinone <=> 2-Polyprenyl-3-methyl-5-hydroxy-6-methoxy-1,4-benzoquinone. 2-Polyprenyl-3-methyl-6-methoxy-1,4-benzoquinone + Reduced acceptor + Oxygen <=> 2-Polyprenyl-3-methyl-5-hydroxy-6-methoxy-1,4-benzoquinone + Acceptor + H2O (R08775, EC 1.14.13.-). Catalysed by 3-demethoxyubiquinol 3-hydroxylase: U0358_05210.
D-Fructose 6-phosphate <=> D-Fructose 1,6-bisphosphate. ATP + D-Fructose 6-phosphate <=> ADP + D-Fructose 1,6-bisphosphate (R00756, EC 2.7.1.11). Catalysed by 6-phosphofructokinase 1: U0358_03785.
D-Fructose 1,6-bisphosphate <=> Glycerone phosphate + D-Glyceraldehyde 3-phosphate (R01068, EC 4.1.2.13). Catalysed by fructose-bisphosphate aldolase, class II: fba (U0358_11370).
D-Glyceraldehyde 3-phosphate <=> Glycerone phosphate (R01015, EC 5.3.1.1). Catalysed by triosephosphate isomerase (TIM): tpiA (U0358_05035).
D-Glyceraldehyde 3-phosphate <=> 3-Phospho-D-glyceroyl phosphate. D-Glyceraldehyde 3-phosphate + Orthophosphate + NAD+ <=> 3-Phospho-D-glyceroyl phosphate + NADH + H+ (R01061, EC 1.2.1.12). Catalysed by glyceraldehyde 3-phosphate dehydrogenase (phosphorylating): U0358_06805.
D-Glyceraldehyde 3-phosphate + D-Fructose 6-phosphate <=> D-Erythrose 4-phosphate + D-Xylulose 5-phosphate. D-Fructose 6-phosphate + D-Glyceraldehyde 3-phosphate <=> D-Erythrose 4-phosphate + D-Xylulose 5-phosphate (R01067, EC 2.2.1.1). Catalysed by transketolase: tkt (U0358_11385).
D-Glyceraldehyde 3-phosphate + Sedoheptulose 7-phosphate <=> D-Xylulose 5-phosphate + D-Ribose 5-phosphate. Sedoheptulose 7-phosphate + D-Glyceraldehyde 3-phosphate <=> D-Ribose 5-phosphate + D-Xylulose 5-phosphate (R01641, EC 2.2.1.1). Catalysed by transketolase: tkt.
D-Ribose 5-phosphate <=> 5-Phospho-alpha-D-ribose 1-diphosphate. ATP + D-Ribose 5-phosphate <=> AMP + 5-Phospho-alpha-D-ribose 1-diphosphate (R01049, EC 2.7.6.1). Catalysed by ribose-phosphate pyrophosphokinase: U0358_05285.
D-Ribose 5-phosphate <=> D-Ribulose 5-phosphate (R01056, EC 5.3.1.6). Catalysed by ribose 5-phosphate isomerase A: rpiA (U0358_10690).
D-Fructose 6-phosphate <=> D-Fructose 1,6-bisphosphate. D-Fructose 1,6-bisphosphate + H2O <=> D-Fructose 6-phosphate + Orthophosphate (R00762, EC 3.1.3.11). Catalysed by fructose-1,6-bisphosphatase I: U0358_11625.
2-Oxoadipate <=> Glutaryl-CoA. 2-Oxoadipate + CoA + NAD+ <=> Glutaryl-CoA + CO2 + NADH + H+ (R01933, EC 1.2.1.-). Catalysed by dihydrolipoyl dehydrogenase: lpdA; 2-oxoglutarate dehydrogenase E2 component (dihydrolipoamide succinyltransferase): odhB.
Glutaryl-CoA <=> Crotonoyl-CoA. Glutaryl-CoA + Electron-transferring flavoprotein <=> Crotonoyl-CoA + Reduced electron-transferring flavoprotein + CO2 (R02488, EC 1.3.8.6). Catalysed by glutaryl-CoA dehydrogenase: U0358_01015.
Indole <=> L-Tryptophan. L-Serine + Indole <=> L-Tryptophan + H2O (R00674, EC 4.2.1.20). Catalysed by tryptophan synthase alpha chain: trpA; tryptophan synthase beta chain: trpB.
L-Arginine <=> Agmatine. L-Arginine <=> Agmatine + CO2 (R00566, EC 4.1.1.19). Catalysed by arginine decarboxylase: speA (U0358_03775).
Agmatine <=> Putrescine. Agmatine + H2O <=> Putrescine + Urea (R01157, EC 3.5.3.11). Catalysed by agmatinase: speB (U0358_03780).
Agmatine <=> N-Carbamoylputrescine. Agmatine + H2O <=> N-Carbamoylputrescine + Ammonia (R01416, EC 3.5.3.12). Catalysed by agmatine deiminase: U0358_08925.
Agmatine <=> N1-[(S)-3-amino-3-carboxypropyl]agmatine. N1-[(S)-3-amino-3-carboxypropyl]agmatine + NADP+ + H2O <=> Agmatine + L-Aspartate 4-semialdehyde + NADPH + H+ (R13291, EC 1.5.1.55). Catalysed by carboxyaminopropylagmatine dehydrogenase: U0358_10245.
N1-[(S)-3-amino-3-carboxypropyl]agmatine <=> N1-(3-Aminopropyl)agmatine. N1-[(S)-3-amino-3-carboxypropyl]agmatine <=> N1-(3-Aminopropyl)agmatine + CO2 (R13284, EC 4.1.1.127). Catalysed by carboxyaminopropylagmatine decarboxylase: nspC (U0358_10250).
Prephenate <=> 3-(4-Hydroxyphenyl)pyruvate. Prephenate + NAD+ <=> 3-(4-Hydroxyphenyl)pyruvate + CO2 + NADH + H+ (R01728, EC 1.3.1.12). Catalysed by chorismate mutase / prephenate dehydrogenase: tyrA.
Isocitrate <=> 2-Oxoglutarate. Isocitrate + NAD+ <=> 2-Oxoglutarate + CO2 + NADH + H+ (R00709, EC 1.1.1.41). Catalysed by isocitrate dehydrogenase (NAD+): U0358_05620.
Isocitrate <=> Oxalosuccinate. Isocitrate + NADP+ <=> Oxalosuccinate + NADPH + H+ (R01899, EC 1.1.1.42). Catalysed by isocitrate dehydrogenase: U0358_07630.
Oxalosuccinate <=> 2-Oxoglutarate. Oxalosuccinate <=> 2-Oxoglutarate + CO2 (R00268, EC 1.1.1.42). Catalysed by isocitrate dehydrogenase: U0358_07630.
(S)-Malate <=> Fumarate. (S)-Malate <=> Fumarate + H2O (R01082, EC 4.2.1.2). Catalysed by fumarate hydratase, class I: U0358_08725; fumarate hydratase, class II: U0358_05245.
D-Glucose 1-phosphate <=> alpha-D-Glucose 6-phosphate (R00959, EC 5.4.2.2). Catalysed by phosphoglucomutase: pgm (U0358_07810).
alpha-D-Glucose 6-phosphate <=> beta-D-Glucose 6-phosphate (R02739, EC 5.3.1.9). Catalysed by glucose-6-phosphate isomerase: pgi (U0358_03145).
alpha-D-Glucose 6-phosphate <=> beta-D-Fructose 6-phosphate (R02740, EC 5.3.1.9). Catalysed by glucose-6-phosphate isomerase: pgi.
alpha-D-Glucose 6-phosphate <=> D-Fructose 6-phosphate (R13199, EC 5.3.1.9). Catalysed by glucose-6-phosphate isomerase: pgi.
D-Glucose 1-phosphate <=> D-Glucose 6-phosphate (R08639, EC 5.4.2.2). Catalysed by phosphoglucomutase: pgm.
D-Glucose 6-phosphate <=> D-Fructose 6-phosphate (R00771, EC 5.3.1.9). Catalysed by glucose-6-phosphate isomerase: pgi.
1D-myo-Inositol 3-phosphate <=> myo-Inositol. 1D-myo-Inositol 3-phosphate + H2O <=> myo-Inositol + Orthophosphate (R01187, EC 3.1.3.25). Catalysed by myo-inositol-1(or 4)-monophosphatase: suhB (U0358_10465).
L-Homoserine <=> O-Succinyl-L-homoserine. Succinyl-CoA + L-Homoserine <=> CoA + O-Succinyl-L-homoserine (R01777, EC 2.3.1.46). Catalysed by homoserine O-acetyltransferase/O-succinyltransferase: U0358_10315, U0358_10960.
O-Succinyl-L-homoserine <=> Succinate + L-Cystathionine. O-Succinyl-L-homoserine + L-Cysteine <=> L-Cystathionine + Succinate (R03260, EC 2.5.1.48). Catalysed by cystathionine gamma-synthase: U0358_03360.
Succinate <=> Succinyl-CoA. ATP + Succinate + CoA <=> ADP + Orthophosphate + Succinyl-CoA (R00405, EC 6.2.1.5). Catalysed by succinyl-CoA synthetase alpha subunit: sucD (U0358_07910); succinyl-CoA synthetase beta subunit: sucC (U0358_07915).
Succinate <=> Fumarate. Quinone + Succinate <=> Hydroquinone + Fumarate (R02164, EC 1.3.5.1). Catalysed by succinate dehydrogenase flavoprotein subunit: sdhA (U0358_07935); succinate dehydrogenase iron-sulfur subunit: U0358_07930; succinate dehydrogenase cytochrome b subunit: sdhC (U0358_07945); succinate dehydrogenase membrane anchor subunit: sdhD (U0358_07940).
L-Threonine <=> Glycine. L-Threonine <=> Glycine + Acetaldehyde (R00751, EC 4.1.2.48). Catalysed by threonine aldolase: ltaE (U0358_01235).
L-Threonine <=> 2-Oxobutanoate. L-Threonine <=> 2-Oxobutanoate + Ammonia (R00996, EC 4.3.1.19). Catalysed by threonine dehydratase: U0358_01260.
Fe-coproporphyrin III <=> Coproporphyrin III. Fe-coproporphyrin III + 2 H+ <=> Coproporphyrin III + Fe2+ (R11329, EC 4.99.1.9). Catalysed by protoporphyrin/coproporphyrin ferrochelatase: hemH.
Aminofructose 6-phosphate <=> Iminoerythrose 4-phosphate. Aminofructose 6-phosphate + D-Ribose 5-phosphate <=> Iminoerythrose 4-phosphate + Sedoheptulose 7-phosphate (R06590, EC 2.2.1.1). Catalysed by transketolase: tkt.
AMP <=> ADP. ATP + AMP <=> 2 ADP (R00127, EC 2.7.4.3). Catalysed by adenylate kinase: adk (U0358_09450).
IMP <=> 1-(5'-Phosphoribosyl)-5-formamido-4-imidazolecarboxamide. IMP + H2O <=> 1-(5'-Phosphoribosyl)-5-formamido-4-imidazolecarboxamide (R01127, EC 3.5.4.10). Catalysed by phosphoribosylaminoimidazolecarboxamide formyltransferase / IMP cyclohydrolase: purH (U0358_11785).
IMP <=> Xanthosine 5'-phosphate. IMP + NAD+ + H2O <=> Xanthosine 5'-phosphate + NADH + H+ (R01130, EC 1.1.1.205). Catalysed by IMP dehydrogenase: guaB (U0358_03245).
Xanthosine 5'-phosphate <=> Xanthine. Xanthosine 5'-phosphate + Diphosphate <=> Xanthine + 5-Phospho-alpha-D-ribose 1-diphosphate (R02142, EC 2.4.2.22). Catalysed by xanthine phosphoribosyltransferase: gpt (U0358_05490).
Xanthosine 5'-phosphate <=> Xanthosine. Xanthosine 5'-phosphate + H2O <=> Xanthosine + Orthophosphate (R02719, EC 3.1.3.5). Catalysed by 5'/3'-nucleotidase: surE (U0358_06120); 5'-nucleotidase / UDP-sugar diphosphatase: U0358_08535.
Xanthosine <=> Xanthine. Xanthosine + Orthophosphate <=> Xanthine + alpha-D-Ribose 1-phosphate (R02297, EC 2.4.2.1). Catalysed by purine-nucleoside phosphorylase: deoD (U0358_01005).
L-Asparagine <=> L-Aspartate. ATP + L-Aspartate + Ammonia <=> AMP + Diphosphate + L-Asparagine (R00483, EC 6.3.1.1). Catalysed by aspartate--ammonia ligase: asnA (U0358_06410).
L-Asparagine <=> L-Aspartate. L-Asparagine + H2O <=> L-Aspartate + Ammonia (R00485, EC 3.5.1.1). Catalysed by L-asparaginase: ansA (U0358_07120); L-asparaginase / beta-aspartyl-peptidase: U0358_07310.
L-Asparagine <=> L-Aspartate. ATP + L-Aspartate + L-Glutamine + H2O <=> AMP + Diphosphate + L-Asparagine + L-Glutamate (R00578, EC 6.3.5.4). Catalysed by asparagine synthase (glutamine-hydrolysing): asnB (U0358_08040).
N-Acetylornithine <=> L-Ornithine. N-Acetylornithine + H2O <=> Acetate + L-Ornithine (R00669, EC 3.5.1.16). Catalysed by acetylornithine deacetylase: argE (U0358_03430).
Ethanol <=> Acetaldehyde. Ethanol + NADP+ <=> Acetaldehyde + NADPH + H+ (R00746, EC 1.1.1.2). Catalysed by alcohol dehydrogenase (NADP+): U0358_07660.
Ethanol <=> Acetaldehyde. Ethanol + NAD+ <=> Acetaldehyde + NADH + H+ (R00754, EC 1.1.1.1). Catalysed by S-(hydroxymethyl)glutathione dehydrogenase / alcohol dehydrogenase: U0358_09100; alcohol dehydrogenase: yiaY (U0358_05935).
5-Phosphoribosylamine <=> 5-Phospho-alpha-D-ribose 1-diphosphate. 5-Phosphoribosylamine + Diphosphate + L-Glutamate <=> L-Glutamine + 5-Phospho-alpha-D-ribose 1-diphosphate + H2O (R01072, EC 2.4.2.14). Catalysed by amidophosphoribosyltransferase: purF (U0358_04810).
L-Leucine <=> 4-Methyl-2-oxopentanoate. L-Leucine + H2O + NAD+ <=> 4-Methyl-2-oxopentanoate + Ammonia + NADH + H+ (R01088, EC 1.4.1.9). Catalysed by leucine dehydrogenase: U0358_07040.
L-Leucine <=> 4-Methyl-2-oxopentanoate. L-Leucine + 2-Oxoglutarate <=> 4-Methyl-2-oxopentanoate + L-Glutamate (R01090, EC 2.6.1.42). Catalysed by branched-chain amino acid aminotransferase: U0358_08180.
Butanoyl-CoA <=> Crotonoyl-CoA. Butanoyl-CoA + NAD+ <=> Crotonoyl-CoA + NADH + H+ (R01171, EC 1.3.1.44). Catalysed by enoyl-[acyl-carrier protein] reductase / trans-2-enoyl-CoA reductase (NAD+): fabV (U0358_04615).
Butanoyl-CoA <=> Crotonoyl-CoA. Butanoyl-CoA + FAD <=> FADH2 + Crotonoyl-CoA (R01175, EC 1.3.8.7). Catalysed by acyl-CoA dehydrogenase: U0358_07890.
Apo-[acyl-carrier protein] <=> Acyl-carrier protein. CoA + Apo-[acyl-carrier protein] <=> Adenosine 3',5'-bisphosphate + Acyl-carrier protein (R01625, EC 2.7.8.7). Catalysed by holo-[acyl-carrier protein] synthase: acpS (U0358_05900).
(S)-3-Hydroxybutanoyl-CoA <=> Acetoacetyl-CoA. (S)-3-Hydroxybutanoyl-CoA + NAD+ <=> Acetoacetyl-CoA + NADH + H+ (R01975, EC 1.1.1.35). Catalysed by 3-hydroxyacyl-CoA dehydrogenase / enoyl-CoA hydratase / 3-hydroxybutyryl-CoA epimerase: fadJ (U0358_04930); 3-hydroxyacyl-CoA dehydrogenase / enoyl-CoA hydratase / 3-hydroxybutyryl-CoA epimerase / enoyl-CoA isomerase: fadB (U0358_00370).
N-Acetylornithine <=> N-Acetyl-L-glutamate 5-semialdehyde. N-Acetylornithine + 2-Oxoglutarate <=> N-Acetyl-L-glutamate 5-semialdehyde + L-Glutamate (R02283, EC 2.6.1.11). Catalysed by acetylornithine/N-succinyldiaminopimelate aminotransferase: U0358_11945.
(R,R)-Butane-2,3-diol <=> (R)-Acetoin. (R,R)-Butane-2,3-diol + NAD+ <=> (R)-Acetoin + NADH + H+ (R02946, EC 1.1.1.4). Catalysed by meso-butanediol dehydrogenase / (S,S)-butanediol dehydrogenase / diacetyl reductase: U0358_05940.
(S)-3-Hydroxybutanoyl-CoA <=> Crotonoyl-CoA. (S)-3-Hydroxybutanoyl-CoA <=> Crotonoyl-CoA + H2O (R03026, EC 4.2.1.17). Catalysed by 3-hydroxyacyl-CoA dehydrogenase / enoyl-CoA hydratase / 3-hydroxybutyryl-CoA epimerase: fadJ; 3-hydroxyacyl-CoA dehydrogenase / enoyl-CoA hydratase / 3-hydroxybutyryl-CoA epimerase / enoyl-CoA isomerase: fadB.
(S)-2-Methylbutanoyl-CoA <=> 2-Methylbut-2-enoyl-CoA. (S)-2-Methylbutanoyl-CoA + Acceptor <=> 2-Methylbut-2-enoyl-CoA + Reduced acceptor (R03172, EC 1.3.8.7). Catalysed by acyl-CoA dehydrogenase: U0358_07890.
Links (S)-2-Methylbutanoyl-CoA and CoA. (S)-2-Methylbutanoyl-CoA + Enzyme N6-(dihydrolipoyl)lysine <=> CoA + [Dihydrolipoyllysine-residue (2-methylpropanoyl)transferase] S-(2-methylbutanoyl)dihydrolipoyllysine (R03174, EC 2.3.1.168). Catalysed by 2-oxoisovalerate dehydrogenase E2 component (dihydrolipoyl transacylase): U0358_08580.
(S,S)-Butane-2,3-diol <=> (S)-Acetoin. (S,S)-Butane-2,3-diol + NAD+ <=> (S)-Acetoin + NADH + H+ (R03707, EC 1.1.1.76). Catalysed by meso-butanediol dehydrogenase / (S,S)-butanediol dehydrogenase / diacetyl reductase: U0358_05940.
5-Phosphoribosylamine <=> 5'-Phosphoribosylglycinamide. ATP + 5-Phosphoribosylamine + Glycine <=> ADP + Orthophosphate + 5'-Phosphoribosylglycinamide (R04144, EC 6.3.4.13). Catalysed by phosphoribosylamine---glycine ligase: purD (U0358_11795).
5'-Phosphoribosylglycinamide <=> 5'-Phosphoribosyl-N-formylglycinamide. 10-Formyltetrahydrofolate + 5'-Phosphoribosylglycinamide <=> Tetrahydrofolate + 5'-Phosphoribosyl-N-formylglycinamide (R04325, EC 2.1.2.2). Catalysed by phosphoribosylglycinamide formyltransferase 1: purN (U0358_08510).
5'-Phosphoribosyl-N-formylglycinamide <=> 2-(Formamido)-N1-(5'-phosphoribosyl)acetamidine. ATP + 5'-Phosphoribosyl-N-formylglycinamide + L-Glutamine + H2O <=> ADP + Orthophosphate + 2-(Formamido)-N1-(5'-phosphoribosyl)acetamidine + L-Glutamate (R04463, EC 6.3.5.3). Catalysed by phosphoribosylformylglycinamidine synthase: purL (U0358_03320).
2-(Formamido)-N1-(5'-phosphoribosyl)acetamidine <=> Aminoimidazole ribotide. ATP + 2-(Formamido)-N1-(5'-phosphoribosyl)acetamidine <=> ADP + Orthophosphate + Aminoimidazole ribotide (R04208, EC 6.3.3.1). Catalysed by phosphoribosylformylglycinamidine cyclo-ligase: purM (U0358_08505).
Aminoimidazole ribotide <=> 5-Carboxyamino-1-(5-phospho-D-ribosyl)imidazole. ATP + Aminoimidazole ribotide + HCO3- <=> ADP + Orthophosphate + 5-Carboxyamino-1-(5-phospho-D-ribosyl)imidazole (R07404, EC 6.3.4.18). Catalysed by 5-(carboxyamino)imidazole ribonucleotide synthase: U0358_00495.
5-Carboxyamino-1-(5-phospho-D-ribosyl)imidazole <=> 1-(5-Phospho-D-ribosyl)-5-amino-4-imidazolecarboxylate (R07405, EC 5.4.99.18). Catalysed by 5-(carboxyamino)imidazole ribonucleotide mutase: purE (U0358_00490).
1-(5-Phospho-D-ribosyl)-5-amino-4-imidazolecarboxylate <=> 1-(5'-Phosphoribosyl)-5-amino-4-(N-succinocarboxamide)-imidazole. ATP + 1-(5-Phospho-D-ribosyl)-5-amino-4-imidazolecarboxylate + L-Aspartate <=> ADP + Orthophosphate + 1-(5'-Phosphoribosyl)-5-amino-4-(N-succinocarboxamide)-imidazole (R04591, EC 6.3.2.6). Catalysed by phosphoribosylaminoimidazole-succinocarboxamide synthase: purC (U0358_07745).
1-(5'-Phosphoribosyl)-5-amino-4-(N-succinocarboxamide)-imidazole <=> 1-(5'-Phosphoribosyl)-5-amino-4-imidazolecarboxamide. 1-(5'-Phosphoribosyl)-5-amino-4-(N-succinocarboxamide)-imidazole <=> Fumarate + 1-(5'-Phosphoribosyl)-5-amino-4-imidazolecarboxamide (R04559, EC 4.3.2.2). Catalysed by adenylosuccinate lyase: purB (U0358_07030).
1-(5'-Phosphoribosyl)-5-amino-4-imidazolecarboxamide <=> 1-(5'-Phosphoribosyl)-5-formamido-4-imidazolecarboxamide. 10-Formyltetrahydrofolate + 1-(5'-Phosphoribosyl)-5-amino-4-imidazolecarboxamide <=> Tetrahydrofolate + 1-(5'-Phosphoribosyl)-5-formamido-4-imidazolecarboxamide (R04560, EC 2.1.2.3). Catalysed by phosphoribosylaminoimidazolecarboxamide formyltransferase / IMP cyclohydrolase: purH.
(2S,3S)-3-Hydroxy-2-methylbutanoyl-CoA <=> 2-Methylacetoacetyl-CoA. (2S,3S)-3-Hydroxy-2-methylbutanoyl-CoA + NAD+ <=> 2-Methylacetoacetyl-CoA + NADH + H+ (R04203, EC 1.1.1.35). Catalysed by 3-hydroxyacyl-CoA dehydrogenase / enoyl-CoA hydratase / 3-hydroxybutyryl-CoA epimerase: fadJ; 3-hydroxyacyl-CoA dehydrogenase / enoyl-CoA hydratase / 3-hydroxybutyryl-CoA epimerase / enoyl-CoA isomerase: fadB.
(2S,3S)-3-Hydroxy-2-methylbutanoyl-CoA <=> 2-Methylbut-2-enoyl-CoA. (2S,3S)-3-Hydroxy-2-methylbutanoyl-CoA <=> 2-Methylbut-2-enoyl-CoA + H2O (R04204, EC 4.2.1.17). Catalysed by 3-hydroxyacyl-CoA dehydrogenase / enoyl-CoA hydratase / 3-hydroxybutyryl-CoA epimerase: fadJ; 3-hydroxyacyl-CoA dehydrogenase / enoyl-CoA hydratase / 3-hydroxybutyryl-CoA epimerase / enoyl-CoA isomerase: fadB.
2-Octaprenyl-6-methoxy-1,4-benzoquinone <=> 2-Octaprenyl-3-methyl-6-methoxy-1,4-benzoquinone. 2-Octaprenyl-6-methoxy-1,4-benzoquinone + S-Adenosyl-L-methionine <=> 2-Octaprenyl-3-methyl-6-methoxy-1,4-benzoquinone + S-Adenosyl-L-homocysteine (R04990). Catalysed by demethylmenaquinone methyltransferase / 2-methoxy-6-polyprenyl-1,4-benzoquinol methylase: ubiE.
2-Octaprenyl-3-methyl-5-hydroxy-6-methoxy-1,4-benzoquinone <=> Ubiquinone-8. 2-Octaprenyl-3-methyl-5-hydroxy-6-methoxy-1,4-benzoquinone + S-Adenosyl-L-methionine <=> Ubiquinone-8 + S-Adenosyl-L-homocysteine (R05614, EC 2.1.1.64). Catalysed by 2-polyprenyl-6-hydroxyphenyl methylase / 3-demethylubiquinone-9 3-methyltransferase: ubiG.
meso-2,3-Butanediol <=> (R)-Acetoin. meso-2,3-Butanediol + NAD+ <=> (R)-Acetoin + NADH + H+ (R10505, EC 1.1.1.-). Catalysed by meso-butanediol dehydrogenase / (S,S)-butanediol dehydrogenase / diacetyl reductase: U0358_05940.
UDP-glucose <=> D-Glucose 1-phosphate. UTP + D-Glucose 1-phosphate <=> Diphosphate + UDP-glucose (R00289, EC 2.7.7.9). Catalysed by UTP--glucose-1-phosphate uridylyltransferase: galU (U0358_04410).
(S)-3-Methyl-2-oxopentanoic acid + Enzyme N6-(lipoyl)lysine <=> [Dihydrolipoyllysine-residue (2-methylpropanoyl)transferase] S-(2-methylbutanoyl)dihydrolipoyllysine + CO2 (R04225, EC 1.2.4.4). Catalysed by 2-oxoisovalerate dehydrogenase E1 component subunit alpha: U0358_08590; 2-oxoisovalerate dehydrogenase E1 component subunit beta: U0358_08585.
Enzyme N6-(dihydrolipoyl)lysine + NAD+ <=> Enzyme N6-(lipoyl)lysine + NADH + H+ (R07618, EC 1.8.1.4). Catalysed by dihydrolipoyl dehydrogenase: lpdA.

## Other genes on the map
glpE (U0358_01490): (GenBank) thiosulfate sulfurtransferase GlpE [K02439; EC 2.8.1.1]
plsX (U0358_07185): (GenBank) phosphate acyltransferase PlsX [K03621; EC 2.3.1.274]
U0358_01075: SCP2 sterol-binding domain-containing protein [K24843]

The pathway described above: Biosynthesis of secondary metabolites - Idiomarina sp. PL1-037
KEGG pathway idp01110

## Modules complete in this genome
Cysteine biosynthesis, serine => cysteine (M00021)
Shikimate pathway, phosphoenolpyruvate + erythrose-4P => chorismate (M00022)
Tryptophan biosynthesis, chorismate => tryptophan (M00023)
Riboflavin biosynthesis, plants and bacteria, GTP => riboflavin/FMN/FAD (M00125)
Histidine biosynthesis, PRPP => histidine (M00026)
Glyoxylate cycle (M00012)
Ubiquinone biosynthesis, prokaryotes, chorismate (+ polyprenyl-PP) => ubiquinol (M00117)
Heme biosynthesis, plants and bacteria, glutamate => heme (M00121)
Ubiquinone biosynthesis, O2-independent, prokaryotes, chorismate (+ polyprenyl-PP) => ubiquinol (M00989)
